A KEGG organism pathway
Organism: Helicobacter pylori SJM180 (Prokaryotes > Bacteria > Campylobacterota > Helicobacter) (part 4 of 4)
Derived from the reference map by orthology, which does not show that the pathway is active here.

Further reactions
- Deoxyguanosine <=> Guanine. Deoxyguanosine + Orthophosphate <=> Guanine + 2-Deoxy-D-ribose 1-phosphate (R01969, EC 2.4.2.1). Catalysed by purine-nucleoside phosphorylase: HPSJM_05875.
- Tetrahydrofolate <=> 10-Formyltetrahydrofolate. 10-Formyltetrahydrofolate + H2O <=> Formate + Tetrahydrofolate (R00944, EC 3.5.1.10). Catalysed by formyltetrahydrofolate deformylase: HPSJM_07285.
- Folinic acid <=> 5,10-Methenyltetrahydrofolate. ATP + Folinic acid + H+ <=> ADP + Orthophosphate + 5,10-Methenyltetrahydrofolate (R02301, EC 6.3.3.2). Catalysed by 5-formyltetrahydrofolate cyclo-ligase: HPSJM_03860.
- Tetrahydrofolate <=> 10-Formyltetrahydrofolate. L-Methionyl-tRNA + 10-Formyltetrahydrofolate <=> Tetrahydrofolate + N-Formylmethionyl-tRNA (R03940, EC 2.1.2.9). Catalysed by methionyl-tRNA formyltransferase: fmt (HPSJM_05655).
- Adenylyl sulfate <=> P1,P4-Bis(5'-adenosyl)tetraphosphate. Adenylyl sulfate + ATP <=> Sulfate + P1,P4-Bis(5'-adenosyl)tetraphosphate (R01618, EC 2.7.7.53). Catalysed by ATP adenylyltransferase: HPSJM_03755.
- Adenosine <=> Adenine. Adenosine + Orthophosphate <=> Adenine + alpha-D-Ribose 1-phosphate (R01561, EC 2.4.2.1). Catalysed by purine-nucleoside phosphorylase: HPSJM_05875.
- AMP <=> Adenine. AMP + Diphosphate <=> Adenine + 5-Phospho-alpha-D-ribose 1-diphosphate (R00190, EC 2.4.2.7). Catalysed by adenine phosphoribosyltransferase: HPSJM_02895.
- P1,P4-Bis(5'-adenosyl)tetraphosphate <=> ADP. ADP + ATP <=> Orthophosphate + P1,P4-Bis(5'-adenosyl)tetraphosphate (R00126, EC 2.7.7.53). Catalysed by ATP adenylyltransferase: HPSJM_03755.
- 3',5'-Cyclic AMP <=> AMP. 3',5'-Cyclic AMP + H2O <=> AMP (R00191, EC 3.1.4.17). Catalysed by 3',5'-cyclic-nucleotide phosphodiesterase: HPSJM_02145.
- dADP <=> dAMP. ATP + dAMP <=> ADP + dADP (R01547, EC 2.7.4.3). Catalysed by adenylate kinase: adk.
- dAMP <=> Deoxyadenosine. dAMP + H2O <=> Deoxyadenosine + Orthophosphate (R02088, EC 3.1.3.5). Catalysed by 5'/3'-nucleotidase: surE.
- Deoxyadenosine <=> Adenine. Deoxyadenosine + Orthophosphate <=> Adenine + 2-Deoxy-D-ribose 1-phosphate (R02557, EC 2.4.2.1). Catalysed by purine-nucleoside phosphorylase: HPSJM_05875.
- 1-(5'-Phosphoribosyl)-5-amino-4-imidazolecarboxamide <=> 5-Amino-4-imidazolecarboxyamide. 1-(5'-Phosphoribosyl)-5-amino-4-imidazolecarboxamide + Diphosphate <=> 5-Amino-4-imidazolecarboxyamide + 5-Phospho-alpha-D-ribose 1-diphosphate (R04378, EC 2.4.2.7). Catalysed by adenine phosphoribosyltransferase: HPSJM_02895.
- Hypoxanthine <=> Deoxyinosine. Deoxyinosine + Orthophosphate <=> Hypoxanthine + 2-Deoxy-D-ribose 1-phosphate (R02748, EC 2.4.2.1). Catalysed by purine-nucleoside phosphorylase: HPSJM_05875.
- IMP <=> GMP. IMP + Ammonia + NADP+ <=> GMP + NADPH + H+ (R01134, EC 1.7.1.7). Catalysed by GMP reductase: HPSJM_04340.
- Dimethylallyl diphosphate <=> tRNA containing 6-isopentenyladenosine. Dimethylallyl diphosphate + tRNA adenine <=> Diphosphate + tRNA containing 6-isopentenyladenosine (R01122, EC 2.5.1.75). Catalysed by tRNA dimethylallyltransferase: miaA (HPSJM_07160).
- 2-Oxobutanoate <=> Propanoyl-CoA. 2 Oxidized ferredoxin + 2-Oxobutanoate + CoA <=> 2 Reduced ferredoxin + Propanoyl-CoA + CO2 + 2 H+ (R01199, EC 1.2.7.1). Catalysed by pyruvate ferredoxin oxidoreductase alpha subunit: porA; pyruvate ferredoxin oxidoreductase beta subunit: HPSJM_05495; pyruvate ferredoxin oxidoreductase delta subunit: porD.
- D-Fructose 1-phosphate <=> Glycerone phosphate. D-Fructose 1-phosphate <=> Glycerone phosphate + D-Glyceraldehyde (R02568, EC 4.1.2.13). Catalysed by fructose-bisphosphate aldolase, class II: HPSJM_00950.
- beta-D-Glucose <=> beta-D-Glucose 6-phosphate. ATP + beta-D-Glucose <=> ADP + beta-D-Glucose 6-phosphate (R01600, EC 2.7.1.2). Catalysed by glucokinase: glk.
- CTP <=> CMP. CTP + H2O <=> CMP + Diphosphate (R00515, EC 3.6.1.-). Catalysed by nucleoside triphosphate pyrophosphatase: HPSJM_06190.
- CMP <=> Cytidine. CMP + H2O <=> Cytidine + Orthophosphate (R00511, EC 3.1.3.5). Catalysed by 5'/3'-nucleotidase: surE.
- dCTP <=> dUTP. dCTP + H2O <=> dUTP + Ammonia (R02325, EC 3.5.4.13). Catalysed by dCTP deaminase: dcd (HPSJM_05330).
- dUDP <=> dUMP. ATP + dUMP <=> ADP + dUDP (R02098, EC 2.7.4.9). Catalysed by dTMP kinase: tmk.
- L-Serine <=> Dehydroalanine. L-Serine <=> Dehydroalanine + H2O (R00590, EC 4.3.1.17). Catalysed by L-serine dehydratase: HPSJM_00715.
- L-Serine <=> 5,10-Methylenetetrahydromethanopterin. L-Serine + 5,6,7,8-Tetrahydromethanopterin <=> 5,10-Methylenetetrahydromethanopterin + Glycine + H2O (R09099, EC 2.1.2.1). Catalysed by glycine hydroxymethyltransferase: HPSJM_01005.
- Uroporphyrinogen I <=> Coproporphyrinogen I. Uroporphyrinogen I <=> Coproporphyrinogen I + 4 CO2 (R04972, EC 4.1.1.37). Catalysed by uroporphyrinogen decarboxylase: hemE.
- Hydroxyproline <=> L-1-Pyrroline-3-hydroxy-5-carboxylate. Hydroxyproline + NAD+ <=> L-1-Pyrroline-3-hydroxy-5-carboxylate + NADH + H+ (R03291, EC 1.5.1.2). Catalysed by pyrroline-5-carboxylate reductase: HPSJM_05755.
- Hydroxyproline <=> L-1-Pyrroline-3-hydroxy-5-carboxylate. Hydroxyproline + NADP+ <=> L-1-Pyrroline-3-hydroxy-5-carboxylate + NADPH + H+ (R03293, EC 1.5.1.2). Catalysed by pyrroline-5-carboxylate reductase: HPSJM_05755.
- alpha-D-Ribose 1-phosphate <=> D-Ribose 5-phosphate (R01057, EC 5.4.2.2, 5.4.2.7). Catalysed by phosphopentomutase: HPSJM_05880; phosphomannomutase / phosphoglucomutase: HPSJM_06375.
- UMP <=> UTP. UTP + H2O <=> UMP + Diphosphate (R00662, EC 3.6.1.-). Catalysed by nucleoside triphosphate pyrophosphatase: HPSJM_06190.
- UMP <=> Uridine. UMP + H2O <=> Uridine + Orthophosphate (R00963, EC 3.1.3.5). Catalysed by 5'/3'-nucleotidase: surE.
- Thiamin diphosphate <=> Thiamin triphosphate. Thiamin diphosphate + ADP <=> Thiamin triphosphate + AMP (R11319, EC 2.7.4.3). Catalysed by adenylate kinase: adk.
- 2-Polyprenyl-6-methoxy-1,4-benzoquinone <=> 2-Polyprenyl-3-methyl-6-methoxy-1,4-benzoquinone. 2-Polyprenyl-6-methoxy-1,4-benzoquinone + S-Adenosyl-L-methionine <=> 2-Polyprenyl-3-methyl-6-methoxy-1,4-benzoquinone + S-Adenosyl-L-homocysteine (R08774). Catalysed by demethylmenaquinone methyltransferase / 2-methoxy-6-polyprenyl-1,4-benzoquinol methylase: ubiE.
- Carboxynorspermidine <=> Norspermidine. Carboxynorspermidine <=> Norspermidine + CO2 (R09082, EC 4.1.1.96). Catalysed by carboxynorspermidine decarboxylase: HPSJM_00110.
- meso-2,6-Diaminoheptanedioate <=> UDP-N-acetylmuramoyl-L-alanyl-gamma-D-glutamyl-meso-2,6-diaminopimelate. ATP + UDP-N-acetylmuramoyl-L-alanyl-D-glutamate + meso-2,6-Diaminoheptanedioate <=> ADP + Orthophosphate + UDP-N-acetylmuramoyl-L-alanyl-gamma-D-glutamyl-meso-2,6-diaminopimelate (R02788, EC 6.3.2.13). Catalysed by UDP-N-acetylmuramoyl-L-alanyl-D-glutamate--2,6-diaminopimelate ligase: murE (HPSJM_07620).
- UDP-N-acetylmuramoyl-L-alanyl-gamma-D-glutamyl-meso-2,6-diaminopimelate <=> UDP-N-acetylmuramoyl-L-alanyl-D-glutamyl-6-carboxy-L-lysyl-D-alanyl-D-alanine. ATP + UDP-N-acetylmuramoyl-L-alanyl-gamma-D-glutamyl-meso-2,6-diaminopimelate + D-Alanyl-D-alanine <=> ADP + Orthophosphate + UDP-N-acetylmuramoyl-L-alanyl-D-glutamyl-6-carboxy-L-lysyl-D-alanyl-D-alanine (R04617, EC 6.3.2.10). Catalysed by UDP-N-acetylmuramoyl-tripeptide--D-alanyl-D-alanine ligase: HPSJM_03750.
- UDP-N-acetylmuramoyl-L-alanyl-D-glutamyl-6-carboxy-L-lysyl-D-alanyl-D-alanine <=> Undecaprenyl-diphospho-N-acetylmuramoyl-L-alanyl-D-glutamyl-meso-2,6-diaminopimeloyl-D-alanyl-D-alanine. UDP-N-acetylmuramoyl-L-alanyl-D-glutamyl-6-carboxy-L-lysyl-D-alanyl-D-alanine + di-trans,poly-cis-Undecaprenyl phosphate <=> UMP + Undecaprenyl-diphospho-N-acetylmuramoyl-L-alanyl-D-glutamyl-meso-2,6-diaminopimeloyl-D-alanyl-D-alanine (R05630, EC 2.7.8.13). Catalysed by phospho-N-acetylmuramoyl-pentapeptide-transferase: mraY (HPSJM_02470).
- Undecaprenyl-diphospho-N-acetylmuramoyl-L-alanyl-D-glutamyl-meso-2,6-diaminopimeloyl-D-alanyl-D-alanine <=> Undecaprenyl-diphospho-N-acetylmuramoyl-(N-acetylglucosamine)-L-alanyl-D-glutamyl-meso-2,6-diaminopimeloyl-D-alanyl-D-alanine. Undecaprenyl-diphospho-N-acetylmuramoyl-L-alanyl-D-glutamyl-meso-2,6-diaminopimeloyl-D-alanyl-D-alanine + UDP-N-acetyl-alpha-D-glucosamine <=> Undecaprenyl-diphospho-N-acetylmuramoyl-(N-acetylglucosamine)-L-alanyl-D-glutamyl-meso-2,6-diaminopimeloyl-D-alanyl-D-alanine + UDP (R05032, EC 2.4.1.227). Catalysed by UDP-N-acetylglucosamine--N-acetylmuramyl-(pentapeptide) pyrophosphoryl-undecaprenol N-acetylglucosamine transferase: murG (HPSJM_05740).
- (Indol-3-yl)acetamide <=> Indole-3-acetate. (Indol-3-yl)acetamide + H2O <=> Indole-3-acetate + Ammonia (R03096, EC 3.5.1.4). Catalysed by amidase: amiE.
- 3-Hydroxyanthranilate <=> Cinnavalininate. 2 3-Hydroxyanthranilate + 4 Oxygen <=> Cinnavalininate + 2 Superoxide + 2 Hydrogen peroxide + 2 H+ (R02670, EC 1.11.1.6). Catalysed by catalase: HPSJM_02425, HPSJM_04440.
- Nicotinate D-ribonucleotide <=> Nicotinate D-ribonucleoside. Nicotinate D-ribonucleotide + H2O <=> Nicotinate D-ribonucleoside + Orthophosphate (R03346, EC 3.1.3.5). Catalysed by 5'/3'-nucleotidase: surE.
- Nicotinate D-ribonucleoside <=> Nicotinate. Nicotinate D-ribonucleoside + Orthophosphate <=> Nicotinate + alpha-D-Ribose 1-phosphate + H+ (R02295, EC 2.4.2.1). Catalysed by purine-nucleoside phosphorylase: HPSJM_05875.
- NAD+ <=> NADP+. ATP + NAD+ <=> ADP + NADP+ (R00104, EC 2.7.1.23). Catalysed by NAD+ kinase: HPSJM_07885.
- NAD+ <=> Nicotinamide. NAD+ + Histone N6-acetyl-L-lysine + H2O <=> Nicotinamide + Histone-L-lysine + O-Acetyl-ADP-ribose + H+ (R10633, EC 2.3.1.286). Catalysed by NAD-dependent protein deacetylase/lipoamidase: HPSJM_06295.
- NAD+ <=> Nicotinamide. NAD+ + Protein N6-acetyl-L-lysine + H2O <=> Nicotinamide + Protein lysine + O-Acetyl-ADP-ribose + H+ (R10634, EC 2.3.1.286). Catalysed by NAD-dependent protein deacetylase/lipoamidase: HPSJM_06295.
- dGDP <=> dGMP. ATP + dGMP <=> ADP + dGDP (R02090, EC 2.7.4.8). Catalysed by guanylate kinase: gmk.
- L-Alanine <=> Pyruvate. L-Alanine + NAD+ + H2O <=> Pyruvate + Ammonia + NADH + H+ (R00396, EC 1.4.1.1). Catalysed by alanine dehydrogenase: HPSJM_07865.
- L-Alanine <=> D-Alanine (R00401, EC 5.1.1.1). Catalysed by alanine racemase: HPSJM_04795.
- 4-Guanidinobutanamide <=> 4-Guanidinobutanoate. 4-Guanidinobutanamide + H2O <=> 4-Guanidinobutanoate + Ammonia (R03180, EC 3.5.1.4). Catalysed by amidase: amiE.
- Indole <=> L-Tryptophan. L-Serine + Indole <=> L-Tryptophan + H2O (R00674, EC 4.2.1.20). Catalysed by tryptophan synthase alpha chain: trpA; tryptophan synthase beta chain: HPSJM_06410.
- O-Phospho-L-serine <=> L-Cysteine. O-Phospho-L-serine + Hydrogen sulfide <=> L-Cysteine + Orthophosphate (R07274, EC 2.5.1.47). Catalysed by cysteine synthase: HPSJM_00600.
- Thiamine <=> 5-(2-Hydroxyethyl)-4-methylthiazole + 4-Amino-5-hydroxymethyl-2-methylpyrimidine. Thiamine + H2O <=> 4-Amino-5-hydroxymethyl-2-methylpyrimidine + 5-(2-Hydroxyethyl)-4-methylthiazole + H+ (R02133, EC 3.5.99.2). Catalysed by thiaminase (transcriptional activator TenA): HPSJM_06450.
- 4-Amino-5-aminomethyl-2-methylpyrimidine <=> 4-Amino-5-hydroxymethyl-2-methylpyrimidine. 4-Amino-5-aminomethyl-2-methylpyrimidine + H2O <=> 4-Amino-5-hydroxymethyl-2-methylpyrimidine + Ammonia (R09993, EC 3.5.99.2). Catalysed by thiaminase (transcriptional activator TenA): HPSJM_06450.
- dTTP <=> dTMP. dTTP + H2O <=> dTMP + Diphosphate (R11323, EC 3.6.1.-). Catalysed by nucleoside triphosphate pyrophosphatase: HPSJM_06190.
- Thymidine <=> dTMP. dTMP + H2O <=> Thymidine + Orthophosphate (R01569, EC 3.1.3.5). Catalysed by 5'/3'-nucleotidase: surE.
- 7,8-Diaminononanoate <=> 8-Amino-7-(carboxyamino)nonanoate. 7,8-Diaminononanoate + CO2 <=> 8-Amino-7-(carboxyamino)nonanoate (R12933, EC 6.3.3.3). Catalysed by dethiobiotin synthetase: HPSJM_00165.
- Biotin <=> Biotinyl-5'-AMP. ATP + Biotin <=> Diphosphate + Biotinyl-5'-AMP (R01074, EC 6.3.4.15). Catalysed by BirA family transcriptional regulator, biotin operon repressor / biotin---[acetyl-CoA-carboxylase] ligase: HPSJM_05650.
- Biotinyl-5'-AMP <=> Holo-[carboxylase]. Biotinyl-5'-AMP + Apo-[carboxylase] <=> AMP + Holo-[carboxylase] (R05145, EC 6.3.4.15). Catalysed by BirA family transcriptional regulator, biotin operon repressor / biotin---[acetyl-CoA-carboxylase] ligase: HPSJM_05650.
- Urea <=> HCO3-. Urea + 2 H2O <=> HCO3- + 2 Ammonia (R13420, EC 3.5.1.5). Catalysed by urease subunit alpha: ureB (HPSJM_00415); urease subunit gamma/beta: HPSJM_00420.
- HCO3- <=> CO2. HCO3- + H+ <=> CO2 + H2O (R10092, EC 4.2.1.1). Catalysed by carbonic anhydrase: HPSJM_00020; carbonic anhydrase: Alpha-carbonic anhydrase (HPSJM_05925).
- Reduced FMN <=> Prenylated FMNH2. Dimethylallyl phosphate + Reduced FMN <=> Prenylated FMNH2 + Orthophosphate (R11225, EC 2.5.1.129). Catalysed by flavin prenyltransferase: HPSJM_07525.
- Trimethylamine <=> Trimethylamine N-oxide. Trimethylamine + 2 Ferricytochrome c + H2O <=> Trimethylamine N-oxide + 2 Ferrocytochrome c + 2 H+ (R02560, EC 1.7.2.3). Catalysed by trimethylamine-N-oxide reductase (cytochrome c): Biotin sulfoxide reductase (HPSJM_05150).
- Molybdoenzyme molybdenum cofactor <=> Guanylyl molybdenum cofactor. Molybdoenzyme molybdenum cofactor + GTP <=> Guanylyl molybdenum cofactor + Diphosphate (R11581, EC 2.7.7.77). Catalysed by molybdenum cofactor guanylyltransferase: HPSJM_03900.
- Propanoate <=> Propanoyl-CoA. ATP + Propanoate + CoA <=> AMP + Diphosphate + Propanoyl-CoA (R00925, EC 6.2.1.1). Catalysed by acetyl-CoA synthetase: HPSJM_02120.
- Propanoate <=> Propanoyl phosphate. ATP + Propanoate <=> ADP + Propanoyl phosphate (R01353, EC 2.7.2.1). Catalysed by acetate kinase: HPSJM_04590.
- Agmatine <=> N-Carbamoylputrescine. Agmatine + H2O <=> N-Carbamoylputrescine + Ammonia (R01416, EC 3.5.3.12). Catalysed by agmatine deiminase: HPSJM_00265.
- N-Carbamoylputrescine <=> Putrescine. N-Carbamoylputrescine + H2O <=> Putrescine + CO2 + Ammonia (R01152, EC 3.5.1.53). Catalysed by N-carbamoylputrescine amidase: HPSJM_03840.
- Carboxyspermidine <=> Spermidine. Carboxyspermidine <=> Spermidine + CO2 (R09081, EC 4.1.1.96). Catalysed by carboxynorspermidine decarboxylase: HPSJM_00110.
- Agmatine <=> N1-[(S)-3-amino-3-carboxypropyl]agmatine. N1-[(S)-3-amino-3-carboxypropyl]agmatine + NADP+ + H2O <=> Agmatine + L-Aspartate 4-semialdehyde + NADPH + H+ (R13291, EC 1.5.1.55). Catalysed by carboxyaminopropylagmatine dehydrogenase: HPSJM_07690.
- L-Glutamate 5-semialdehyde <=> L-Glutamate. L-Glutamate 5-semialdehyde + NAD+ + H2O <=> L-Glutamate + NADH + H+ (R00245, EC 1.2.1.88). Catalysed by RHH-type transcriptional regulator, proline utilization regulon repressor / proline dehydrogenase / delta 1-pyrroline-5-carboxylate dehydrogenase: HPSJM_00305.
- sn-Glycerol 3-phosphate <=> Glycerone phosphate. sn-Glycerol 3-phosphate + NAD+ <=> Glycerone phosphate + NADH + H+ (R00842, EC 1.1.1.94). Catalysed by glycerol-3-phosphate dehydrogenase (NAD(P)+): gpsA (HPSJM_04900).
- sn-Glycerol 3-phosphate <=> Glycerone phosphate. sn-Glycerol 3-phosphate + NADP+ <=> Glycerone phosphate + NADPH + H+ (R00844, EC 1.1.1.94). Catalysed by glycerol-3-phosphate dehydrogenase (NAD(P)+): gpsA.
- sn-Glycerol 3-phosphate <=> 1-Acyl-sn-glycerol 3-phosphate. Acyl phosphate + sn-Glycerol 3-phosphate <=> 1-Acyl-sn-glycerol 3-phosphate + Orthophosphate (R12241, EC 2.3.1.275). Catalysed by acyl phosphate:glycerol-3-phosphate acyltransferase: HPSJM_07700.
- 1-Organyl-2-lyso-sn-glycero-3-phosphocholine <=> 1-Radyl-2-acyl-sn-glycero-3-phosphocholine. 1-Radyl-2-acyl-sn-glycero-3-phosphocholine + H2O <=> 1-Organyl-2-lyso-sn-glycero-3-phosphocholine + Carboxylate (R07387, EC 3.1.1.4). Catalysed by phospholipase A1/A2: HPSJM_02500.
- 1,2-Diacyl-sn-glycerol <=> Phosphatidate. ATP + 1,2-Diacyl-sn-glycerol <=> ADP + Phosphatidate (R02240, EC 2.7.1.107). Catalysed by diacylglycerol kinase (ATP): HPSJM_03545.
- CDP-diacylglycerol <=> Phosphatidylglycerophosphate. CDP-diacylglycerol + sn-Glycerol 3-phosphate <=> CMP + Phosphatidylglycerophosphate (R01801, EC 2.7.8.5). Catalysed by CDP-diacylglycerol---glycerol-3-phosphate 3-phosphatidyltransferase: HPSJM_02270.
- Phosphatidylglycerophosphate <=> Phosphatidylglycerol. Phosphatidylglycerophosphate + H2O <=> Phosphatidylglycerol + Orthophosphate (R02029, EC 3.1.3.27). Catalysed by phosphatidylglycerophosphatase A: HPSJM_03735.
- D-Glucose 6-phosphate <=> D-Glucose. ATP + D-Glucose <=> ADP + D-Glucose 6-phosphate (R00299, EC 2.7.1.2). Catalysed by glucokinase: glk.
- D-Glucose 6-phosphate <=> D-Fructose 6-phosphate (R00771, EC 5.3.1.9). Catalysed by glucose-6-phosphate isomerase: pgi.
- Glutathione <=> Cys-Gly. Glutathione + H2O <=> Cys-Gly + L-Glutamate (R00494, EC 3.4.19.13). Catalysed by gamma-glutamyltranspeptidase / glutathione hydrolase: HPSJM_05540.
- Cys-Gly <=> Glycine + L-Cysteine. Cys-Gly + H2O <=> L-Cysteine + Glycine (R00899, EC 3.4.11.1). Catalysed by leucyl aminopeptidase: HPSJM_02885.
- Glutathione <=> (5-L-Glutamyl)-L-amino acid. Glutathione + L-Amino acid <=> Cys-Gly + (5-L-Glutamyl)-L-amino acid (R01262, EC 2.3.2.2). Catalysed by gamma-glutamyltranspeptidase / glutathione hydrolase: HPSJM_05540.
- R-S-Glutathione <=> R-S-Cysteinylglycine. R-S-Glutathione + H2O <=> R-S-Cysteinylglycine + L-Glutamate (R03916, EC 2.3.2.2). Catalysed by gamma-glutamyltranspeptidase / glutathione hydrolase: HPSJM_05540.
- R-S-Cysteinylglycine <=> S-Substituted L-cysteine. R-S-Cysteinylglycine + H2O <=> S-Substituted L-cysteine + Glycine (R04951, EC 3.4.11.1). Catalysed by leucyl aminopeptidase: HPSJM_02885.
- L-Fuculose 1-phosphate <=> Glycerone phosphate. L-Fuculose 1-phosphate <=> Glycerone phosphate + (S)-Lactaldehyde (R02262, EC 4.1.2.17). Catalysed by L-fuculose-phosphate aldolase: HPSJM_00625.
- Nitroalkane <=> Nitrite. Ethylnitronate + Oxygen + Reduced FMN <=> Acetaldehyde + Nitrite + FMN + H2O (R00025, EC 1.13.12.16). Catalysed by nitronate monooxygenase: HPSJM_03920.
- 4-Hydroxy-2-oxoglutarate <=> Glyoxylate. 4-Hydroxy-2-oxoglutarate <=> Pyruvate + Glyoxylate (R00470, EC 4.1.3.42). Catalysed by 2-dehydro-3-deoxyphosphogluconate aldolase / (4S)-4-hydroxy-2-oxoglutarate aldolase: HPSJM_05425.
- L-Asparagine <=> L-Aspartate. L-Asparagine + H2O <=> L-Aspartate + Ammonia (R00485, EC 3.5.1.1). Catalysed by L-asparaginase: HPSJM_03650.
- Formamide <=> Ammonia. Formamide + H2O <=> Formate + Ammonia (R00524, EC 3.5.1.49). Catalysed by formamidase: amiF (HPSJM_06180).
- ITP <=> IDP. ATP + IDP <=> ADP + ITP (R00722, EC 2.7.4.6). Catalysed by nucleoside-diphosphate kinase: ndk.
- Ethanol <=> Acetaldehyde. Ethanol + NADP+ <=> Acetaldehyde + NADPH + H+ (R00746, EC 1.1.1.2). Catalysed by alcohol dehydrogenase (NADP+): HPSJM_05450.
- 2-Oxosuccinamate <=> Oxaloacetate. 2-Oxosuccinamate + H2O <=> Oxaloacetate + Ammonia (R00348, EC 3.5.1.3). Catalysed by omega-amidase: HPSJM_01665.
- Acyl-[acyl-carrier protein] <=> trans-2,3-Dehydroacyl-[acyl-carrier protein]. Acyl-[acyl-carrier protein] + NADP+ <=> trans-2,3-Dehydroacyl-[acyl-carrier protein] + NADPH + H+ (R01404, EC 1.3.1.10). Catalysed by enoyl-[acyl-carrier protein] reductase I: HPSJM_01060.
- Deoxycytidine <=> dCMP. dCMP + H2O <=> Deoxycytidine + Orthophosphate (R01664, EC 3.1.3.5). Catalysed by 5'/3'-nucleotidase: surE.
- (R)-S-Lactoylglutathione <=> (R)-Lactate. (R)-S-Lactoylglutathione + H2O <=> Glutathione + (R)-Lactate (R01736, EC 3.1.2.6). Catalysed by hydroxyacylglutathione hydrolase: HPSJM_04120.
- Arachidonate <=> Phosphatidylcholine. Phosphatidylcholine + H2O <=> 1-Acyl-sn-glycero-3-phosphocholine + Arachidonate (R01317, EC 3.1.1.4). Catalysed by phospholipase A1/A2: HPSJM_02500.
- Nicotinamide-beta-riboside <=> Nicotinamide. Nicotinamide-beta-riboside + Orthophosphate <=> Nicotinamide + alpha-D-Ribose 1-phosphate (R02294, EC 2.4.2.1). Catalysed by purine-nucleoside phosphorylase: HPSJM_05875.
- Nicotinamide-beta-riboside <=> Nicotinamide D-ribonucleotide. Nicotinamide D-ribonucleotide + H2O <=> Nicotinamide-beta-riboside + Orthophosphate (R02323, EC 3.1.3.5). Catalysed by 5'/3'-nucleotidase: surE.
- Nicotinamide D-ribonucleotide <=> NAD+. ATP + Nicotinamide D-ribonucleotide <=> Diphosphate + NAD+ (R00137, EC 2.7.7.18). Catalysed by nicotinate-nucleotide adenylyltransferase: HPSJM_06700.
- Deoxyuridine <=> dUMP. dUMP + H2O <=> Deoxyuridine + Orthophosphate (R02102, EC 3.1.3.5). Catalysed by 5'/3'-nucleotidase: surE.
- Deoxyuridine <=> Uracil. Deoxyuridine + Orthophosphate <=> Uracil + 2-Deoxy-D-ribose 1-phosphate (R02484, EC 2.4.2.1). Catalysed by purine-nucleoside phosphorylase: HPSJM_05875.
- beta-D-Fructose 6-phosphate <=> alpha-D-Glucose 6-phosphate. alpha-D-Glucose 6-phosphate <=> beta-D-Fructose 6-phosphate (R02740, EC 5.3.1.9). Catalysed by glucose-6-phosphate isomerase: pgi.
- 2-Deoxy-D-ribose 1-phosphate <=> 2-Deoxy-D-ribose 5-phosphate (R02749, EC 5.4.2.7). Catalysed by phosphopentomutase: HPSJM_05880.
- 3-Oxoacyl-[acyl-carrier protein] <=> (3R)-3-Hydroxyacyl-[acyl-carrier protein]. (3R)-3-Hydroxyacyl-[acyl-carrier protein] + NADP+ <=> 3-Oxoacyl-[acyl-carrier protein] + NADPH + H+ (R02767, EC 1.1.1.100). Catalysed by 3-oxoacyl-[acyl-carrier protein] reductase: fabG.
- (3R)-3-Hydroxyacyl-[acyl-carrier protein] <=> trans-2,3-Dehydroacyl-[acyl-carrier protein]. (3R)-3-Hydroxyacyl-[acyl-carrier protein] <=> trans-2,3-Dehydroacyl-[acyl-carrier protein] + H2O (R10208, EC 4.2.1.59). Catalysed by 3-hydroxyacyl-[acyl-carrier-protein] dehydratase: fabZ.
- UDP-N-acetylmuramoyl-L-alanine <=> UDP-N-acetylmuramoyl-L-alanyl-D-glutamate. ATP + UDP-N-acetylmuramoyl-L-alanine + D-Glutamate <=> ADP + Orthophosphate + UDP-N-acetylmuramoyl-L-alanyl-D-glutamate (R02783, EC 6.3.2.9). Catalysed by UDP-N-acetylmuramoylalanine--D-glutamate ligase: murD (HPSJM_02475).
- UDP-N-acetylmuramoyl-L-alanyl-gamma-D-glutamyl-L-lysine <=> UDPMurNAc(oyl-L-Ala-D-gamma-Glu-L-Lys-D-Ala-D-Ala). ATP + UDP-N-acetylmuramoyl-L-alanyl-gamma-D-glutamyl-L-lysine + D-Alanyl-D-alanine <=> ADP + Orthophosphate + UDPMurNAc(oyl-L-Ala-D-gamma-Glu-L-Lys-D-Ala-D-Ala) (R04573, EC 6.3.2.10). Catalysed by UDP-N-acetylmuramoyl-tripeptide--D-alanyl-D-alanine ligase: HPSJM_03750.
- UDPMurNAc(oyl-L-Ala-D-gamma-Glu-L-Lys-D-Ala-D-Ala) <=> MurAc(oyl-L-Ala-D-gamma-Glu-L-Lys-D-Ala-D-Ala)-diphospho-undecaprenol. UDPMurNAc(oyl-L-Ala-D-gamma-Glu-L-Lys-D-Ala-D-Ala) + di-trans,poly-cis-Undecaprenyl phosphate <=> UMP + MurAc(oyl-L-Ala-D-gamma-Glu-L-Lys-D-Ala-D-Ala)-diphospho-undecaprenol (R05629, EC 2.7.8.13). Catalysed by phospho-N-acetylmuramoyl-pentapeptide-transferase: mraY.
- MurAc(oyl-L-Ala-D-gamma-Glu-L-Lys-D-Ala-D-Ala)-diphospho-undecaprenol <=> Undecaprenyl-diphospho-N-acetylmuramoyl-(N-acetylglucosamine)-L-alanyl-gamma-D-glutamyl-L-lysyl-D-alanyl-D-alanine. MurAc(oyl-L-Ala-D-gamma-Glu-L-Lys-D-Ala-D-Ala)-diphospho-undecaprenol + UDP-N-acetyl-alpha-D-glucosamine <=> Undecaprenyl-diphospho-N-acetylmuramoyl-(N-acetylglucosamine)-L-alanyl-gamma-D-glutamyl-L-lysyl-D-alanyl-D-alanine + UDP (R05662, EC 2.4.1.227). Catalysed by UDP-N-acetylglucosamine--N-acetylmuramyl-(pentapeptide) pyrophosphoryl-undecaprenol N-acetylglucosamine transferase: murG.
- Pantetheine <=> Pantetheine 4'-phosphate. ATP + Pantetheine <=> ADP + Pantetheine 4'-phosphate (R02971, EC 2.7.1.33). Catalysed by type III pantothenate kinase: HPSJM_04375.
- UDP-N-acetylmuramoyl-L-alanine <=> UDP-N-acetylmuramate. ATP + UDP-N-acetylmuramate + L-Alanine <=> ADP + Orthophosphate + UDP-N-acetylmuramoyl-L-alanine (R03193, EC 6.3.2.8). Catalysed by UDP-N-acetylmuramate--alanine ligase: murC (HPSJM_03165).
- 2',3'-Cyclic AMP <=> 3'-AMP. 2',3'-Cyclic AMP + H2O <=> 3'-AMP (R03537, EC 3.1.4.16). Catalysed by 2',3'-cyclic-nucleotide 2'-phosphodiesterase / 3'-nucleotidase: HPSJM_00585.
- 3'-AMP <=> Adenosine. 3'-AMP + H2O <=> Adenosine + Orthophosphate (R01562, EC 3.1.3.6). Catalysed by 2',3'-cyclic-nucleotide 2'-phosphodiesterase / 3'-nucleotidase: HPSJM_00585; 5'/3'-nucleotidase: surE.
- 2',3'-Cyclic UMP <=> 3'-UMP. 2',3'-Cyclic UMP + H2O <=> 3'-UMP (R03538, EC 3.1.4.16). Catalysed by 2',3'-cyclic-nucleotide 2'-phosphodiesterase / 3'-nucleotidase: HPSJM_00585.
- 3'-UMP <=> Uridine. 3'-UMP + H2O <=> Uridine + Orthophosphate (R01877, EC 3.1.3.6). Catalysed by 2',3'-cyclic-nucleotide 2'-phosphodiesterase / 3'-nucleotidase: HPSJM_00585; 5'/3'-nucleotidase: surE.
- Carbamate <=> Carbamoyl phosphate. ATP + Carbamate <=> ADP + Carbamoyl phosphate (R01395, EC 6.3.5.5). Catalysed by carbamoyl-phosphate synthase large subunit: carB; carbamoyl-phosphate synthase small subunit: HPSJM_06175.
- D-Allose 6-phosphate <=> D-Allulose 6-phosphate (R09030, EC 5.3.1.6). Catalysed by ribose 5-phosphate isomerase B: HPSJM_02905.
- Selenophosphoric acid <=> L-Selenocysteinyl-tRNA(Sec). L-Seryl-tRNA(Sec) + Selenophosphoric acid <=> L-Selenocysteinyl-tRNA(Sec) + Orthophosphate (R08219, EC 2.9.1.1). Catalysed by L-seryl-tRNA(Ser) seleniumtransferase: HPSJM_07720.
- Linoleate <=> Phosphatidylcholine. Phosphatidylcholine + H2O <=> 1-Acyl-sn-glycero-3-phosphocholine + Linoleate (R07064, EC 3.1.1.4). Catalysed by phospholipase A1/A2: HPSJM_02500.
- Glutaminyl-tRNA <=> L-Glutamyl-tRNA(Gln). Glutaminyl-tRNA + L-Glutamate + Orthophosphate + ADP <=> L-Glutamyl-tRNA(Gln) + L-Glutamine + ATP + H2O (R03905, EC 6.3.5.7). Catalysed by aspartyl-tRNA(Asn)/glutamyl-tRNA(Gln) amidotransferase subunit A: gatA (HPSJM_04215); aspartyl-tRNA(Asn)/glutamyl-tRNA(Gln) amidotransferase subunit B: gatB (HPSJM_03350); aspartyl-tRNA(Asn)/glutamyl-tRNA(Gln) amidotransferase subunit C: gatC (HPSJM_04980).
- 2',3'-Cyclic CMP <=> 3'-CMP. 2',3'-Cyclic CMP + H2O <=> 3'-CMP (R03929, EC 3.1.4.16). Catalysed by 2',3'-cyclic-nucleotide 2'-phosphodiesterase / 3'-nucleotidase: HPSJM_00585.
- 3'-CMP <=> Cytidine. 3'-CMP + H2O <=> Cytidine + Orthophosphate (R02370, EC 3.1.3.6). Catalysed by 2',3'-cyclic-nucleotide 2'-phosphodiesterase / 3'-nucleotidase: HPSJM_00585; 5'/3'-nucleotidase: surE.
- L-Selenocystathionine <=> Selenohomocysteine. L-Selenocystathionine + H2O <=> Selenohomocysteine + Ammonia + Pyruvate (R04941, EC 4.4.1.13). Catalysed by cysteine-S-conjugate beta-lyase: HPSJM_00595.
- L-Selenomethionine <=> Selenomethionyl-tRNA(Met). ATP + L-Selenomethionine + tRNA(Met) <=> AMP + Diphosphate + Selenomethionyl-tRNA(Met) (R04773, EC 6.1.1.10). Catalysed by methionyl-tRNA synthetase: HPSJM_05110.
- 2',3'-Cyclic GMP <=> Guanosine 3'-phosphate. 2',3'-Cyclic GMP + H2O <=> Guanosine 3'-phosphate (R05135, EC 3.1.4.16). Catalysed by 2',3'-cyclic-nucleotide 2'-phosphodiesterase / 3'-nucleotidase: HPSJM_00585.
- Guanosine 3'-phosphate <=> Guanosine. Guanosine 3'-phosphate + H2O <=> Guanosine + Orthophosphate (R02148, EC 3.1.3.6). Catalysed by 2',3'-cyclic-nucleotide 2'-phosphodiesterase / 3'-nucleotidase: HPSJM_00585; 5'/3'-nucleotidase: surE.
- 1-(1-Alkenyl)-sn-glycero-3-phosphoethanolamine <=> O-1-Alk-1-enyl-2-acyl-sn-glycero-3-phosphoethanolamine. O-1-Alk-1-enyl-2-acyl-sn-glycero-3-phosphoethanolamine + H2O <=> 1-(1-Alkenyl)-sn-glycero-3-phosphoethanolamine + Carboxylate (R07379, EC 3.1.1.4). Catalysed by phospholipase A1/A2: HPSJM_02500.
- L-Allothreonine <=> L-2-Amino-3-oxobutanoic acid. L-Allothreonine + NADP+ <=> L-2-Amino-3-oxobutanoic acid + NADPH + H+ (R10851, EC 1.1.1.381). Catalysed by 3-hydroxy acid dehydrogenase / malonic semialdehyde reductase: HPSJM_05415.
- (S)-2-Aminobutanoate <=> 2-Oxobutanoate. (S)-2-Aminobutanoate + 2-Oxoglutarate <=> 2-Oxobutanoate + L-Glutamate (R10991, EC 2.6.1.42). Catalysed by branched-chain amino acid aminotransferase: HPSJM_07485.
- H. pylori KDO2-lipid IVA <=> Stearoyl-KDO2-lipid IVA. Octadecanoyl-[acyl-carrier protein] + H. pylori KDO2-lipid IVA <=> Stearoyl-KDO2-lipid IVA + Acyl-carrier protein (R12193, EC 2.3.1.-). Catalysed by Kdo2-lipid IVA lauroyltransferase/acyltransferase: HPSJM_01515.
- Stearoyl-KDO2-lipid IVA <=> H. pylori KDO2-lipid A. Tetradecanoyl-[acp] + Stearoyl-KDO2-lipid IVA <=> H. pylori KDO2-lipid A + Acyl-carrier protein (R12194, EC 2.3.1.-). Catalysed by Kdo2-lipid IVA 3' secondary acyltransferase: HPSJM_01465.
- Acyl-[acyl-carrier protein] <=> Acyl phosphate. Acyl-[acyl-carrier protein] + Orthophosphate <=> Acyl phosphate + Acyl-carrier protein (R12240, EC 2.3.1.274). Catalysed by phosphate acyltransferase: HPSJM_01090.
- Acyl-[acyl-carrier protein] + Malonyl-[acyl-carrier protein] <=> 3-Oxoacyl-[acyl-carrier protein] + CO2 + Acyl-carrier protein (R02768, EC 2.3.1.179). Catalysed by 3-oxoacyl-[acyl-carrier-protein] synthase II: HPSJM_02830.

Other genes on the map
- HPSJM_00785: cbb3-type cytochrome c oxidase subunit I [K00404; EC 7.1.1.9]
- HPSJM_00790: cbb3-type cytochrome c oxidase subunit II [K00405]
- HPSJM_00800: cytochrome c oxidase, cbb3-type, subunit III [K00406]
- HPSJM_00795: cytochrome c oxidase subunit Q [K00407]
- HPSJM_07965: ubiquinol cytochrome c oxidoreductase, Rieske 2Fe-2S subunit (fbcF) [K00411; EC 7.1.1.8]
- Ubiquinol cytochrome c oxidoreductase (HPSJM_07960): putative membrane protein [K00412]
- HPSJM_07955: Ubiquinol cytochrome c oxidoreductase, cytochrome c subunit [K00413]
- HPSJM_04205: F0F1 ATP synthase subunit A [K02108]
- HPSJM_05630: F0F1 ATP synthase subunit B [K02109]
- HPSJM_05635: F0F1 ATP synthase subunit B' [K02109]
- HPSJM_06055: F0F1 ATP synthase subunit C [K02110]
- HPSJM_05620: F0F1 ATP synthase subunit alpha [K02111; EC 7.1.2.2, 7.2.2.1]
- HPSJM_05610: F0F1 ATP synthase subunit beta [K02112; EC 7.1.2.2, 7.2.2.1]
- HPSJM_05625: F0F1 ATP synthase subunit delta [K02113]
- atpC (HPSJM_05605): F0F1 ATP synthase subunit epsilon [K02114]
- HPSJM_05615: F0F1 ATP synthase subunit gamma [K02115]
- HPSJM_01510: lipopolysaccharide heptosyltransferase-1 [K02841; EC 2.4.99.23]
- HPSJM_05955: ADP-heptose--LPS heptosyltransferase II [K02843; EC 2.4.99.24]
- HPSJM_02160: hypothetical protein [K02847; EC 2.4.99.26]
- HPSJM_00865: lipopolysaccharide1, 2-glycosyltransferase [K03279; EC 2.4.1.58]
- HPSJM_07165: lipopolysaccharide biosynthesis protein [K03279; EC 2.4.1.58]
- HPSJM_08045: cell division protein [K03587; EC 3.4.16.4]
- HPSJM_03025: penicillin-binding protein 1A [K05366; EC 2.4.99.28, 3.4.16.4]
- HPSJM_08090: penicillin-binding protein 2 [K05515; EC 3.4.16.4]
- HPSJM_06120: cytochrome c-553 [K08738]

The pathway described above: Metabolic pathways - Helicobacter pylori SJM180
KEGG pathway hpm01100

Modules complete in this genome
- Cysteine biosynthesis, serine => cysteine (M00021)
- Shikimate pathway, phosphoenolpyruvate + erythrose-4P => chorismate (M00022)
- Tryptophan biosynthesis, chorismate => tryptophan (M00023)
- Adenine ribonucleotide biosynthesis, IMP => ADP,ATP (M00049)
- Guanine ribonucleotide biosynthesis, IMP => GDP,GTP (M00050)
- Pyrimidine ribonucleotide biosynthesis, UMP => UDP/UTP,CDP/CTP (M00052)
- Cytochrome c oxidase, cbb3-type (M00156)
- Deoxyribonucleotide biosynthesis, ADP/GDP/CDP/UDP => dATP/dGTP/dCTP/dUTP (M00053)
- CMP-KDO biosynthesis, ribulose-5P => CMP-KDO (M00063)
- ADP-LDmanHep biosynthesis, sedoheptulose-7P => ADP-LDmanHep (M00064)
- NADH:quinone oxidoreductase, prokaryotes (M00144)
- Citrate cycle, first carbon oxidation, oxaloacetate => 2-oxoglutarate (M00010)
- PRPP biosynthesis, ribose-5P => PRPP (M00005)
- Pentose phosphate pathway, non-oxidative phase, fructose-6P => ribose-5P (M00007)
- Entner-Doudoroff pathway, glucose-6P => glyceraldehyde-3P + pyruvate (M00008)
- Threonine biosynthesis, aspartate => homoserine => threonine (M00018)
- Coenzyme A biosynthesis, pantothenate => CoA (M00120)
- Heme biosynthesis, plants and bacteria, glutamate => heme (M00121)
- Biotin biosynthesis, pimeloyl-ACP/CoA => biotin (M00123)
- Cytochrome bc1 complex respiratory unit (M00151)
- UDP-Glc biosynthesis, Glc => UDP-Glc (M00549)
- F-type ATPase, prokaryotes and chloroplasts (M00157)
- Fatty acid biosynthesis, initiation (M00082)
- Fatty acid biosynthesis, elongation (M00083)
- Phosphatidylethanolamine (PE) biosynthesis, PA => PS => PE (M00093)
- KDO2-lipid A biosynthesis, Raetz pathway, non-LpxL-LpxM type (M00866)
- KDO2-lipid A modification pathway (M00867)
- Molybdenum cofactor biosynthesis, GTP => molybdenum cofactor (M00880)
- Menaquinone biosynthesis, modified futalosine pathway (M00931)
- Pyrimidine deoxyribonucleotide biosynthesis, UDP => dTTP (M00938)
- Proline degradation, proline => glutamate (M00970)
- UDP-GlcNAc biosynthesis, prokaryotes, Fru-6P => UDP-GlcNAc (M00909)
- Thiamine salvage pathway, HMP/HET => TMP (M00899)
- UDP-MurNAc biosynthesis, Fru-6P => UDP-MurNAc (M00995)
- GDP-L-Fuc biosynthesis, GDP-Man => GDP-L-Fuc (M01016)
- PreQ1 biosynthesis, GTP => 7-Aminomethyl-7-deazaguanine (M00988)
- CMP-Pse5Ac7Ac biosynthesis, UDP-GlcNAc => CMP-Pse5Ac7Ac (M01007)

Related pathways
- Glycolysis / Gluconeogenesis; Citrate cycle (TCA cycle); Pentose phosphate pathway; Pentose and glucuronate interconversions; Fructose and mannose metabolism; Galactose metabolism; Fatty acid biosynthesis; Fatty acid degradation; Secondary bile acid biosynthesis; Ubiquinone and other terpenoid-quinone biosynthesis; Oxidative phosphorylation; Arginine biosynthesis; Purine metabolism; Pyrimidine metabolism; Alanine, aspartate and glutamate metabolism; Glycine, serine and threonine metabolism; Monobactam biosynthesis; Cysteine and methionine metabolism; Valine, leucine and isoleucine degradation; Valine, leucine and isoleucine biosynthesis; Lysine biosynthesis; Arginine and proline metabolism; Phenylalanine metabolism; Benzoate degradation; Tryptophan metabolism; Phenylalanine, tyrosine and tryptophan biosynthesis; Novobiocin biosynthesis; beta-Alanine metabolism; Taurine and hypotaurine metabolism; Selenocompound metabolism; Cyanoamino acid metabolism; D-Amino acid metabolism; Glutathione metabolism; Starch and sucrose metabolism; Amino sugar and nucleotide sugar metabolism; Streptomycin biosynthesis; Lipopolysaccharide biosynthesis; O-Antigen nucleotide sugar biosynthesis; Exopolysaccharide biosynthesis; Peptidoglycan biosynthesis; Teichoic acid biosynthesis; Glycerolipid metabolism; Glycerophospholipid metabolism; Ether lipid metabolism; alpha-Linolenic acid metabolism; Pyruvate metabolism; Aminobenzoate degradation; Glyoxylate and dicarboxylate metabolism; Propanoate metabolism; Styrene degradation; Butanoate metabolism; One carbon pool by folate; Methane metabolism; Carbon fixation by Calvin cycle; Other carbon fixation pathways; Thiamine metabolism; Riboflavin metabolism; Vitamin B6 metabolism; Nicotinate and nicotinamide metabolism; Pantothenate and CoA biosynthesis; Biotin metabolism; Folate biosynthesis; Porphyrin metabolism; Terpenoid backbone biosynthesis; Nitrogen metabolism; Sulfur metabolism; Biosynthesis of various plant secondary metabolites
